One subsystem of AGORA2 Salmonella enterica subsp enterica serovar Enteritidis str CHS44, a genome-scale metabolic model of Salmonella enterica subsp enterica serovar Enteritidis str CHS44, version 2.01: 19 reactions and 29 genes.

- L-aspartate + H2O + O2 → Hydrogen peroxide + Ammonium + Oxaloacetate in the cytosol. L-aspartate oxidase (EC 1.4.3.16), encoded by WP_000989184.1 or SEECHS44_RS34825.
- L-aspartate + Fumarate → H+ + Iminoaspartate + Succinate in the cytosol. L-aspartate oxidase (EC 1.4.3.16), no gene assigned.
- Dihydroxyacetone phosphate + Iminoaspartate → 2 H2O + phosphate + quinolinate(2-) in the cytosol. quinolinate synthase (EC 4.1.99.-), encoded by 702979.3.2733.peg.
- 2 H+ + 5-Phospho-alpha-D-ribose 1-diphosphate + quinolinate(2-) → CO2 + Nicotinate D-ribonucleotide + Diphosphate in the cytosol. Nicotinate-Nucleotide Diphosphorylase (Carboxylating) (EC 2.4.2.19), encoded by 702979.3.2985.peg.
- ATP + H+ + Nicotinate D-ribonucleotide → Deamino-NAD+ + Diphosphate in the cytosol. Nicotinate-Nucleotide Adenylyltransferase (EC 2.7.7.1, 2.7.7.18), encoded by 702979.3.1337.peg.
- ATP + Deamino-NAD+ + Ammonium → AMP + H+ + NAD+ + Diphosphate in the cytosol. NAD synthase (nh3) (EC 6.3.1.5, 6.3.5.1), encoded by 702979.3.2712.peg.
- ATP + Deamino-NAD+ + L-glutamine + H2O → AMP + L-glutamate + H+ + NAD+ + Diphosphate in the cytosol. NAD Synthase (Glutamine-Hydrolysing) (EC 6.3.5.1), encoded by WP_000970028.1.
- 5,6-Dimethylbenzimidazole + Nicotinate D-ribonucleotide → N1-(5-Phospho-alpha-D-ribosyl)-5,6-dimethylbenzimidazole + H+ + Nicotinate in the cytosol. Nicotinate-nucleotide dimethylbenzimidazole phosphoribosyltransferase (EC 2.4.2.21), encoded by SEECHS44_RS27445 or WP_001193983.1.
- H+ + Nicotinate + 5-Phospho-alpha-D-ribose 1-diphosphate → Nicotinate D-ribonucleotide + Diphosphate in the cytosol. NAPRTase (EC 2.4.2.11), encoded by WP_000191404.1 or SEECHS44_RS37625.
- H2O + Nicotinate D-ribonucleotide → Nicotinate D-ribonucleoside + phosphate in the cytosol. Nicotinate D-Ribonucleotide Phosphohydrolase (EC 3.1.3.-, 3.1.3.5), encoded by SEECHS44_RS29470 or SEECHS44_RS31465 or SEECHS44_RS26825.
- H+ + Nicotinate + alpha-D-Ribose 1-phosphate ⇌ Nicotinate D-ribonucleoside + phosphate in the cytosol. nucleotide phosphatase (EC 2.4.2.1), encoded by SEECHS44_RS26535 or (WP_000224865.1 or WP_001119748.1).
- L-aspartate + O2 → Hydrogen peroxide + H+ + Iminoaspartate in the cytosol. L-aspartate oxidase (EC 1.4.3.16), encoded by 702979.3.2209.peg.
- ATP + NAD+ → ADP + H+ + NADP+ in the cytosol. NAD Kinase (EC 2.7.1.23), encoded by SEECHS44_RS33355.
- dTTP + NAD+ → dTDP + H+ + NADP+ in the cytosol. NAD kinase (dTTP) (EC 2.7.1.23), encoded by SEECHS44_RS33355.
- ATP + H+ + NMN → NAD+ + Diphosphate in the cytosol. nicotinamide-nucleotide adenylyltransferase (EC 2.7.7.1, 2.7.7.18), encoded by SEECHS44_RS26565 or SEECHS44_RS30760.
- ADP + H+ + NMN → ATP + N-Ribosylnicotinamide in the cytosol. NMN phosphatase (EC 3.1.3.2), encoded by SEECHS44_RS26565 or SEECHS44_RS38840.
- phosphate + N-Ribosylnicotinamide ⇌ H+ + Nicotinamide + alpha-D-Ribose 1-phosphate in the cytosol. Purine-Nucleoside Phosphorylase (EC 2.4.2.-, 2.4.2.1), encoded by SEECHS44_RS26535 or (WP_001119748.1 or WP_000224865.1).
- H2O + Nicotinamide → Nicotinate + Ammonium in the cytosol. nicotinamidase (EC 3.5.1.19), encoded by WP_000106464.1 or SEECHS44_RS42345.
- NAD+ + NADPH ⇌ NADH + NADP+ in the cytosol. NAD(P) transhydrogenase (B-specific) (EC 1.6.1.1), encoded by (SEECHS44_RS32645 or WP_001120789.1) or SEECHS44_RS43290 or (WP_000014048.1 or SEECHS44_RS43285).

Subsystem: NAD metabolism